Fatty Acid Degradation in Chromobacterium haemolyticum
Subsystem of 394935.39 (emmamglass/ProbioticsAndWomensHealth), a genome-scale metabolic model of Chromobacterium haemolyticum. It holds 10 reactions and 28 genes.
The model file names no subsystems; reactions are grouped by the subsystem or pathway that their identifiers have in BiGG, VMH, KEGG or MetaCyc, so a group may be only a fragment of its pathway.
Gene identifiers with a prefix, such as fre:Franean1_4497, appear to be sequence matches in KEGG and can belong to other species.

- Butyryl-CoA + FAD <=> Crotonyl-CoA + FADH2 in the cytosol. Butanoyl-CoA:oxygen 2-oxidoreductase (EC 1.3.3.6, 1.3.8.1, 1.3.99.-), encoded by fre:Franean1_4497 or chae:CH06BL_24280 or bgq:X265_27645 or bmb:BruAb1_1314 or chae:CH06BL_33620 or bme:BMEII0495 or fnu:FN1424 or eke:EK0264_13625.
- H2O + Crotonyl-CoA <=> (S)-3-Hydroxybutyryl-CoA in the cytosol. Probable Enoyl-Coa Hydratase/Isomerase (EC 4.2.1.-, 4.2.1.17, 4.2.1.55), encoded by pfae:AJGP001_14860 or acit:HPK19_11665 or anx:ACH33_09500 or chae:CH06BL_41430 or chae:CH06BL_20190 or dex:HWD60_13890 or crz:D1345_20090.
- NAD + (S)-3-Hydroxybutyryl-CoA <=> NADH + H+ + Acetoacetyl-CoA in the cytosol. Long-Chain-3-Hydroxyacyl-Coa Dehydrogenase (EC 1.1.1.211, 1.1.1.35), encoded by cbw:RR42_s3042 or chae:CH06BL_24250 or fgu:SD28_06830.
- 2 Acetyl-CoA <=> CoA + Acetoacetyl-CoA in the cytosol. Acetyl-Coa C-Acyltransferase, Putative / 3-Ketoacyl-Coa Thiolase, Putative (EC 2.3.1.9), encoded by chae:CH06BL_17810 or chae:CH06BL_19740.
- FAD + H+ + Glutaryl-CoA <=> CO2 + Crotonyl-CoA + FADH2 in the cytosol. Glutaryl-CoA:(acceptor) 2,3-oxidoreductase (decarboxylating) (EC 1.3.99.7), encoded by crz:D1345_02965.
- (2E)-Dodecenoyl-CoA + FADH2 => Lauroyl-CoA + FAD in the cytosol. Lauroyl-CoA:(acceptor) 2,3-oxidoreductase (EC 1.3.3.6, 1.3.99.-, 1.3.99.13), encoded by fre:Franean1_4497 or chae:CH06BL_24280 or bgq:X265_27645 or chae:CH06BL_33620 or bme:BMEII0495 or eke:EK0264_13625.
- (2E)-Octenoyl-CoA + FADH2 => Octanoyl-CoA + FAD in the cytosol. Octanoyl-CoA:oxygen 2-oxidoreductase (EC 1.3.3.6, 1.3.99.-, 1.3.99.13), encoded by fre:Franean1_4497 or chae:CH06BL_24280 or bgq:X265_27645 or chae:CH06BL_33620 or bme:BMEII0495 or eke:EK0264_13625.
- (2E)-Decenoyl-CoA + FADH2 => Decanoyl-CoA + FAD in the cytosol. Decanoyl-CoA:(acceptor) 2,3-oxidoreductase (EC 1.3.3.6, 1.3.99.-, 1.3.99.13), encoded by fre:Franean1_4497 or chae:CH06BL_24280 or bgq:X265_27645 or chae:CH06BL_33620 or bme:BMEII0495 or eke:EK0264_13625.
- 1-Alcohol + NAD <=> NADH + H+ + RCHO in the cytosol. primary_alcohol:NAD+ oxidoreductase (EC 1.1.1.1, 1.1.1.71), encoded by chae:CH06BL_07810 or crz:D1345_20275 or chae:CH06BL_18170 or bul:BW21_1944 or brj:BKD03_04420 or reh:H16_B1699.
- H2O + NAD + RCHO <=> Fatty acid + NADH + 2 H+ in the cytosol. Aldehyde:NAD+ oxidoreductase (EC 1.2.1.3, 1.2.1.5), encoded by bxe:Bxe_A0172.

Genes: fre:Franean1_4497, chae:CH06BL_24280, bgq:X265_27645, bmb:BruAb1_1314, chae:CH06BL_33620, bme:BMEII0495, fnu:FN1424, eke:EK0264_13625, chae:CH06BL_07810, crz:D1345_20275, chae:CH06BL_18170, bul:BW21_1944, brj:BKD03_04420, reh:H16_B1699, pfae:AJGP001_14860, acit:HPK19_11665, anx:ACH33_09500, chae:CH06BL_41430, chae:CH06BL_20190, dex:HWD60_13890, crz:D1345_20090, cbw:RR42_s3042, chae:CH06BL_24250, fgu:SD28_06830, chae:CH06BL_17810, chae:CH06BL_19740, bxe:Bxe_A0172, crz:D1345_02965